A KEGG organism pathway
Organism: Paraburkholderia sp. SOS3 (Prokaryotes > Bacteria > Betaproteobacteria > Paraburkholderia)
Genes are placed on KEGG's reference pathway by orthology. The organism may not use every step.
Only part of this genome's gene assignments is listed here. (part 2 of 2)

Reaction sequence 14:
(4) [Glycine cleavage system H]-N6-octanoyl-L-lysine => Dihydrolipoylprotein. [Glycine cleavage system H]-N6-octanoyl-L-lysine + [Fe-S] cluster scaffold protein carrying a [4Fe-4S]2+ cluster + 2 S-Adenosyl-L-methionine + 2 Reduced [2Fe-2S] ferredoxin + 8 H+ <=> Dihydrolipoylprotein + [Fe-S] cluster scaffold protein + 2 Hydrogen sulfide + 4 Fe2+ + 2 L-Methionine + 2 5'-Deoxyadenosine + 2 Oxidized [2Fe-2S] ferredoxin (R12424, EC 2.8.1.8). Catalysed by lipoyl synthase: BTO02_02300, BTO02_32405.

Reaction sequence 15:
(1) L-Glutamate => gamma-L-Glutamyl-L-cysteine. ATP + L-Glutamate + L-Cysteine <=> ADP + Orthophosphate + gamma-L-Glutamyl-L-cysteine (R00894, EC 6.3.2.2). Catalysed by glutamate---cysteine ligase: BTO02_00775, BTO02_02375.
(2) gamma-L-Glutamyl-L-cysteine => Glutathione. ATP + gamma-L-Glutamyl-L-cysteine + Glycine <=> ADP + Orthophosphate + Glutathione (R00497, EC 6.3.2.3). Catalysed by glutathione synthase: BTO02_02380.

Reaction sequence 16 (genes listed for only part of it):
(1) Uroporphyrinogen III => Precorrin 2. Reaction R03194 (BTO02_07460, BTO02_07860), as in step 1 of reaction sequence 1.
(2) Precorrin 2 => Sirohydrochlorin. Reaction R03947.
(3) Sirohydrochlorin => Cobalt-sirohydrochlorin. Sirohydrochlorin + Cobalt ion <=> Cobalt-sirohydrochlorin + 2 H+ (R05807, EC 4.99.1.3). Catalysed by sirohydrochlorin cobaltochelatase: BTO02_07560.
(4) Cobalt-sirohydrochlorin => Cobalt-factor III. Cobalt-sirohydrochlorin + S-Adenosyl-L-methionine <=> Cobalt-factor III + S-Adenosyl-L-homocysteine (R05808, EC 2.1.1.151). Catalysed by precorrin-2/cobalt-factor-2 C20-methyltransferase: BTO02_29910.
(5) Cobalt-factor III => Cobalt-precorrin 4. S-Adenosyl-L-methionine + Cobalt-factor III + Reduced acceptor <=> S-Adenosyl-L-homocysteine + Cobalt-precorrin 4 + Acceptor (R11580, EC 2.1.1.272). Catalysed by cobalt-precorrin 5A hydrolase / cobalt-factor III methyltransferase / precorrin-3B C17-methyltransferase: BTO02_29915.
(6) Cobalt-precorrin 4 => Cobalt-precorrin 5A. Cobalt-precorrin 4 + S-Adenosyl-L-methionine <=> Cobalt-precorrin 5A + S-Adenosyl-L-homocysteine (R05810, EC 2.1.1.271). Catalysed by precorrin-4/cobalt-precorrin-4 C11-methyltransferase: BTO02_29880.
(7) Cobalt-precorrin 5A => Cobalt-precorrin 5B. Cobalt-precorrin 5A + H2O <=> Cobalt-precorrin 5B + Acetaldehyde (R07772, EC 3.7.1.12). Catalysed by cobalt-precorrin 5A hydrolase: BTO02_29945; cobalt-precorrin 5A hydrolase / cobalt-factor III methyltransferase / precorrin-3B C17-methyltransferase: BTO02_29915.
(8) Cobalt-precorrin 5B => Cobalt-precorrin 6. Reaction R07773.
(9) Cobalt-precorrin 6 => Cobalt-dihydro-precorrin 6. Cobalt-precorrin 6 + NADH + H+ <=> Cobalt-dihydro-precorrin 6 + NAD+ (R05812, EC 1.3.1.106). Catalysed by precorrin-6A/cobalt-precorrin-6A reductase: BTO02_29885.
(10) Cobalt-dihydro-precorrin 6 => Cobalt-precorrin 7. Cobalt-dihydro-precorrin 6 + S-Adenosyl-L-methionine <=> Cobalt-precorrin 7 + S-Adenosyl-L-homocysteine + CO2 (R07774, EC 2.1.1.196). Catalysed by precorrin-6B C5,15-methyltransferase / cobalt-precorrin-6B C5,C15-methyltransferase: BTO02_29890.
(11) Cobalt-precorrin 7 => Cobalt-precorrin 8. Cobalt-precorrin 7 + S-Adenosyl-L-methionine <=> Cobalt-precorrin 8 + S-Adenosyl-L-homocysteine (R07775, EC 2.1.1.289). Catalysed by precorrin-6B C5,15-methyltransferase / cobalt-precorrin-6B C5,C15-methyltransferase: BTO02_29890.
(12) Cobalt-precorrin 8 <=> Cobyrinate (R05814, EC 5.4.99.60). Catalysed by precorrin-8X/cobalt-precorrin-8 methylmutase: BTO02_29905.
(13) Cobyrinate => Cob(II)yrinate a,c diamide. Cobyrinate + 2 L-Glutamine + 2 ATP + 2 H2O <=> Cob(II)yrinate a,c diamide + 2 L-Glutamate + 2 ADP + 2 Orthophosphate (R05815, EC 6.3.5.11). Catalysed by cobyrinic acid a,c-diamide synthase: BTO02_29955.

Reaction sequence 17 (genes listed for only part of it):
(1) Malonyl-[acyl-carrier protein] => Malonyl-[acp] methyl ester. S-Adenosyl-L-methionine + Malonyl-[acyl-carrier protein] <=> S-Adenosyl-L-homocysteine + Malonyl-[acp] methyl ester (R09543, EC 2.1.1.197). Catalysed by malonyl-CoA O-methyltransferase: BTO02_02455.
(2) Malonyl-[acp] methyl ester => 3-Ketoglutaryl-[acp] methyl ester. Malonyl-[acp] methyl ester + Malonyl-[acyl-carrier protein] <=> 3-Ketoglutaryl-[acp] methyl ester + CO2 + Acyl-carrier protein (R10115, EC 2.3.1.179, 2.3.1.41). Catalysed by 3-oxoacyl-[acyl-carrier-protein] synthase I: BTO02_15885, BTO02_15905; 3-oxoacyl-[acyl-carrier-protein] synthase II: BTO02_15245, BTO02_15890.
(3) 3-Ketoglutaryl-[acp] methyl ester => 3-Hydroxyglutaryl-[acp] methyl ester. 3-Ketoglutaryl-[acp] methyl ester + NADPH + H+ <=> 3-Hydroxyglutaryl-[acp] methyl ester + NADP+ (R10116, EC 1.1.1.100). Catalysed by 3-oxoacyl-[acyl-carrier protein] reductase: BTO02_00400, BTO02_02825, BTO02_04960, BTO02_06485, fabG (BTO02_07875), BTO02_14565, fabG (BTO02_15255), BTO02_15895, BTO02_24805, BTO02_24810, BTO02_26170, BTO02_27890, BTO02_28000, BTO02_31875.
(4) 3-Hydroxyglutaryl-[acp] methyl ester => Enoylglutaryl-[acp] methyl ester. 3-Hydroxyglutaryl-[acp] methyl ester <=> Enoylglutaryl-[acp] methyl ester + H2O (R10117, EC 4.2.1.59). Catalysed by 3-hydroxyacyl-[acyl-carrier-protein] dehydratase: BTO02_09845.
(5) Enoylglutaryl-[acp] methyl ester => Glutaryl-[acp] methyl ester. Enoylglutaryl-[acp] methyl ester + NADPH + H+ <=> Glutaryl-[acp] methyl ester + NADP+ (R10118, EC 1.3.1.10). Catalysed by enoyl-[acyl-carrier protein] reductase I: BTO02_09455, BTO02_29805.
(6) Glutaryl-[acp] methyl ester => 3-Ketopimeloyl-[acp] methyl ester. Glutaryl-[acp] methyl ester + Malonyl-[acyl-carrier protein] <=> 3-Ketopimeloyl-[acp] methyl ester + CO2 + Acyl-carrier protein (R10119, EC 2.3.1.179, 2.3.1.41). Catalysed by 3-oxoacyl-[acyl-carrier-protein] synthase I: BTO02_15885, BTO02_15905; 3-oxoacyl-[acyl-carrier-protein] synthase II: BTO02_15245, BTO02_15890.
(7) 3-Ketopimeloyl-[acp] methyl ester => 3-Hydroxypimeloyl-[acp] methyl ester. 3-Ketopimeloyl-[acp] methyl ester + NADPH + H+ <=> 3-Hydroxypimeloyl-[acp] methyl ester + NADP+ (R10120, EC 1.1.1.100). Catalysed by 3-oxoacyl-[acyl-carrier protein] reductase: BTO02_00400, BTO02_02825, BTO02_04960, BTO02_06485, fabG, BTO02_14565, BTO02_15895, BTO02_24805, BTO02_24810, BTO02_26170, BTO02_27890, BTO02_28000, BTO02_31875.
(8) 3-Hydroxypimeloyl-[acp] methyl ester => Enoylpimeloyl-[acp] methyl ester. 3-Hydroxypimeloyl-[acp] methyl ester <=> Enoylpimeloyl-[acp] methyl ester + H2O (R10121, EC 4.2.1.59). Catalysed by 3-hydroxyacyl-[acyl-carrier-protein] dehydratase: BTO02_09845.
(9) Enoylpimeloyl-[acp] methyl ester => Pimeloyl-[acyl-carrier protein] methyl ester. Enoylpimeloyl-[acp] methyl ester + NADPH + H+ <=> Pimeloyl-[acyl-carrier protein] methyl ester + NADP+ (R10122, EC 1.3.1.10). Catalysed by enoyl-[acyl-carrier protein] reductase I: BTO02_09455, BTO02_29805.
(10) Pimeloyl-[acyl-carrier protein] methyl ester => Pimeloyl-[acyl-carrier protein]. Reaction R09725.

Reaction sequence 18 (genes listed for only part of it):
(1) L-Tryptophan => L-Formylkynurenine. L-Tryptophan + Oxygen <=> L-Formylkynurenine (R00678, EC 1.13.11.11). Catalysed by tryptophan 2,3-dioxygenase: BTO02_03740.
(2) L-Formylkynurenine => L-Kynurenine. L-Formylkynurenine + H2O <=> Formate + L-Kynurenine (R01959, EC 3.5.1.9). Catalysed by arylformamidase: BTO02_03750.
(3) L-Kynurenine => 3-Hydroxy-L-kynurenine. Reaction R01960.
(4) 3-Hydroxy-L-kynurenine => 3-Hydroxyanthranilate. 3-Hydroxy-L-kynurenine + H2O <=> 3-Hydroxyanthranilate + L-Alanine (R02668, EC 3.7.1.3). Catalysed by kynureninase: BTO02_03745.
(5) 3-Hydroxyanthranilate => 2-Amino-3-carboxymuconate semialdehyde. Reaction R02665.
(6) 2-Amino-3-carboxymuconate semialdehyde => Quinolinate. Quinolinate + H2O <=> 2-Amino-3-carboxymuconate semialdehyde (R04293). Non-enzymatic.
(7) Quinolinate => Nicotinate D-ribonucleotide. Reaction R03348 (BTO02_04130), as in step 3 of reaction sequence 7.
(8) Nicotinate D-ribonucleotide => Deamino-NAD+. Reaction R03005 (BTO02_14590), as in step 4 of reaction sequence 7.
(9) Deamino-NAD+ => NAD+. Reaction R00189 (BTO02_27670), as in step 5 of reaction sequence 7. Alternatively: Reaction R00257 (BTO02_07910), as in step 5 of reaction sequence 7.

Reaction sequence 19:
(1) L-Glutamine => Carbamoyl phosphate. 2 ATP + L-Glutamine + HCO3- + H2O <=> 2 ADP + Orthophosphate + L-Glutamate + Carbamoyl phosphate (R00575, EC 6.3.5.5). Catalysed by carbamoyl-phosphate synthase large subunit: BTO02_15010; carbamoyl-phosphate synthase small subunit: BTO02_15015.
(2) Carbamoyl phosphate => N-Carbamoyl-L-aspartate. Carbamoyl phosphate + L-Aspartate <=> Orthophosphate + N-Carbamoyl-L-aspartate (R01397, EC 2.1.3.2). Catalysed by aspartate carbamoyltransferase catalytic subunit: BTO02_06910, BTO02_27550.
(3) N-Carbamoyl-L-aspartate => (S)-Dihydroorotate. (S)-Dihydroorotate + H2O <=> N-Carbamoyl-L-aspartate (R01993, EC 3.5.2.3). Catalysed by dihydroorotase: BTO02_06915, BTO02_17785, BTO02_26775.
(4) (S)-Dihydroorotate => Orotate. (S)-Dihydroorotate + Quinone <=> Orotate + Hydroquinone (R01868, EC 1.3.5.2). Catalysed by dihydroorotate dehydrogenase: BTO02_13060.
(5) Orotate + 5-Phospho-alpha-D-ribose 1-diphosphate => Orotidine 5'-phosphate. Orotidine 5'-phosphate + Diphosphate <=> Orotate + 5-Phospho-alpha-D-ribose 1-diphosphate (R01870, EC 2.4.2.10). Catalysed by orotate phosphoribosyltransferase: BTO02_19355.
(6) Orotidine 5'-phosphate => UMP. Orotidine 5'-phosphate <=> UMP + CO2 (R00965, EC 4.1.1.23). Catalysed by orotidine-5'-phosphate decarboxylase: BTO02_17980.

Reaction sequence 20 (genes listed for only part of it):
(1) Sulfur-carrier protein => Adenylyl-[sulfur-carrier protein]. Reaction R07459.
(2) Adenylyl-[sulfur-carrier protein] => Thiocarboxy-[sulfur-carrier protein]. Reaction R07461.
(3) New starting compound: Glycine => Iminoglycine. Glycine + Oxygen <=> Iminoglycine + Hydrogen peroxide (R07463, EC 1.4.3.19). Catalysed by glycine oxidase: BTO02_18860.
(4) 1-Deoxy-D-xylulose 5-phosphate + Iminoglycine + Thiocarboxy-[sulfur-carrier protein] => 2-[(2R,5Z)-2-Carboxy-4-methylthiazol-5(2H)-ylidene]ethyl phosphate. 1-Deoxy-D-xylulose 5-phosphate + Iminoglycine + Thiocarboxy-[sulfur-carrier protein] <=> 2-[(2R,5Z)-2-Carboxy-4-methylthiazol-5(2H)-ylidene]ethyl phosphate + Sulfur-carrier protein + 2 H2O (R10247, EC 2.8.1.10). Catalysed by thiazole synthase: BTO02_18850.
(5) 2-[(2R,5Z)-2-Carboxy-4-methylthiazol-5(2H)-ylidene]ethyl phosphate => 2-(2-Carboxy-4-methylthiazol-5-yl)ethyl phosphate. Reaction R09977.
(6) New starting compound: Aminoimidazole ribotide => 4-Amino-2-methyl-5-(phosphooxymethyl)pyrimidine. Aminoimidazole ribotide + S-Adenosyl-L-methionine <=> 4-Amino-2-methyl-5-(phosphooxymethyl)pyrimidine + 5'-Deoxyadenosine + L-Methionine + Formate + CO (R03472, EC 4.1.99.17). Catalysed by phosphomethylpyrimidine synthase: BTO02_08720.
(7) 4-Amino-2-methyl-5-(phosphooxymethyl)pyrimidine => 4-Amino-5-hydroxymethyl-2-methylpyrimidine diphosphate. ATP + 4-Amino-2-methyl-5-(phosphooxymethyl)pyrimidine <=> ADP + 4-Amino-5-hydroxymethyl-2-methylpyrimidine diphosphate (R04509, EC 2.7.4.7). Catalysed by hydroxymethylpyrimidine/phosphomethylpyrimidine kinase: BTO02_06880, BTO02_09670.
(8) 4-Amino-5-hydroxymethyl-2-methylpyrimidine diphosphate + 2-(2-Carboxy-4-methylthiazol-5-yl)ethyl phosphate => Thiamin monophosphate. 4-Amino-5-hydroxymethyl-2-methylpyrimidine diphosphate + 2-(2-Carboxy-4-methylthiazol-5-yl)ethyl phosphate <=> Thiamin monophosphate + Diphosphate + CO2 (R10712, EC 2.5.1.3). Catalysed by thiamine-phosphate pyrophosphorylase: BTO02_18845.
(9) Thiamin monophosphate => Thiamin diphosphate. ATP + Thiamin monophosphate <=> ADP + Thiamin diphosphate (R00617, EC 2.7.4.16). Catalysed by thiamine-monophosphate kinase: BTO02_17960.

Reaction sequence 21 (genes listed for only part of it):
(1) D-Erythrose 4-phosphate <=> 4-Phospho-D-erythronate. Reaction R01825.
(2) 4-Phospho-D-erythronate <=> 2-Oxo-3-hydroxy-4-phosphobutanoate. Reaction R04210.
(3) 2-Oxo-3-hydroxy-4-phosphobutanoate <=> O-Phospho-4-hydroxy-L-threonine. O-Phospho-4-hydroxy-L-threonine + 2-Oxoglutarate <=> 2-Oxo-3-hydroxy-4-phosphobutanoate + L-Glutamate (R05085, EC 2.6.1.52). Catalysed by phosphoserine aminotransferase: BTO02_03305, BTO02_15710.
(4) O-Phospho-4-hydroxy-L-threonine => 2-Amino-3-oxo-4-phosphonooxybutyrate. O-Phospho-4-hydroxy-L-threonine + NAD+ <=> 2-Amino-3-oxo-4-phosphonooxybutyrate + NADH + H+ (R05681, EC 1.1.1.262). Catalysed by 4-hydroxythreonine-4-phosphate dehydrogenase: BTO02_03095, BTO02_04340.
(5) 2-Amino-3-oxo-4-phosphonooxybutyrate => 3-Amino-2-oxopropyl phosphate. 2-Amino-3-oxo-4-phosphonooxybutyrate <=> 3-Amino-2-oxopropyl phosphate + CO2 (R07406, EC 1.1.1.262). Catalysed by 4-hydroxythreonine-4-phosphate dehydrogenase: BTO02_03095, BTO02_04340.
(6) 3-Amino-2-oxopropyl phosphate => Pyridoxine phosphate. 3-Amino-2-oxopropyl phosphate + 1-Deoxy-D-xylulose 5-phosphate <=> Pyridoxine phosphate + Orthophosphate + 2 H2O (R05838, EC 2.6.99.2). Catalysed by pyridoxine 5-phosphate synthase: BTO02_15185.
(7) Pyridoxine phosphate => Pyridoxal phosphate. Pyridoxine phosphate + Oxygen <=> Hydrogen peroxide + Pyridoxal phosphate (R00278, EC 1.4.3.5). Catalysed by pyridoxamine 5'-phosphate oxidase: BTO02_03780.

Reaction sequence 22 (genes listed for only part of it):
(1) Tetrahydrofolate => 5,10-Methylenetetrahydrofolate. 5,10-Methylenetetrahydrofolate + Glycine + H2O <=> Tetrahydrofolate + L-Serine (R00945, EC 2.1.2.1). Catalysed by glycine hydroxymethyltransferase: glyA (BTO02_17090).
(2) 5,10-Methylenetetrahydrofolate <=> 5,10-Methenyltetrahydrofolate. 5,10-Methylenetetrahydrofolate + NADP+ <=> 5,10-Methenyltetrahydrofolate + NADPH (R01220, EC 1.5.1.5). Catalysed by methylenetetrahydrofolate dehydrogenase (NADP+) / methenyltetrahydrofolate cyclohydrolase: BTO02_08985.
(3) 5,10-Methenyltetrahydrofolate <=> 10-Formyltetrahydrofolate. 5,10-Methenyltetrahydrofolate + H2O <=> 10-Formyltetrahydrofolate + H+ (R01655, EC 3.5.4.9). Catalysed by methylenetetrahydrofolate dehydrogenase (NADP+) / methenyltetrahydrofolate cyclohydrolase: BTO02_08985.
(4) 10-Formyltetrahydrofolate => Tetrahydrofolate. Reaction R00943.

Reaction sequence 23 (genes listed for only part of it):
(1) D-Glyceraldehyde 3-phosphate => (5-Formylfuran-3-yl)methyl phosphate. (5-Formylfuran-3-yl)methyl phosphate + Orthophosphate + 2 H2O <=> 2 D-Glyceraldehyde 3-phosphate (R10935, EC 4.2.3.153). Catalysed by (5-formylfuran-3-yl)methyl phosphate synthase: BTO02_23555.
(2) (5-Formylfuran-3-yl)methyl phosphate => [5-(Aminomethyl)furan-3-yl]methyl phosphate. Reaction R11038.
(3) [5-(Aminomethyl)furan-3-yl]methyl phosphate => [5-(Aminomethyl)furan-3-yl]methyl diphosphate. Reaction R11039.
(4) New starting compound: L-Tyrosine => Tyramine. Reaction R00736.
(5) Tyramine => gamma-Glutamyltyramine. ATP + Tyramine + L-Glutamate <=> ADP + Orthophosphate + gamma-Glutamyltyramine (R10902, EC 6.3.4.24). Catalysed by tyramine---L-glutamate ligase: BTO02_23540.
(6) [5-(Aminomethyl)furan-3-yl]methyl diphosphate + gamma-Glutamyltyramine => (4-{4-[2-(gamma-L-Glutamylamino)ethyl]phenoxymethyl}furan-2-yl)methanamine. [5-(Aminomethyl)furan-3-yl]methyl diphosphate + gamma-Glutamyltyramine <=> (4-{4-[2-(gamma-L-Glutamylamino)ethyl]phenoxymethyl}furan-2-yl)methanamine + Diphosphate (R11040, EC 2.5.1.131). Catalysed by (4-(4-[2-(gamma-L-glutamylamino)ethyl]phenoxymethyl)furan-2-yl)methanamine synthase: BTO02_23545.

Further reactions:
Isochorismate => 2-Succinyl-5-enolpyruvyl-6-hydroxy-3-cyclohexene-1-carboxylate. Isochorismate + 2-Oxoglutarate <=> 2-Succinyl-5-enolpyruvyl-6-hydroxy-3-cyclohexene-1-carboxylate + CO2 (R08165, EC 2.2.1.9). Catalysed by 2-succinyl-5-enolpyruvyl-6-hydroxy-3-cyclohexene-1-carboxylate synthase: BTO02_22740.
Demethylmenaquinol => Menaquinol. Demethylmenaquinol + S-Adenosyl-L-methionine <=> Menaquinol + S-Adenosyl-L-homocysteine (R09736, EC 2.1.1.163). Catalysed by demethylmenaquinone methyltransferase / 2-methoxy-6-polyprenyl-1,4-benzoquinol methylase: BTO02_02980.
Coproporphyrin III => Fe-coproporphyrin III. Fe-coproporphyrin III + 2 H+ <=> Coproporphyrin III + Fe2+ (R11329, EC 4.99.1.9). Catalysed by protoporphyrin/coproporphyrin ferrochelatase: BTO02_17480.
D-Glucose 1-phosphate => UDP-glucose. UTP + D-Glucose 1-phosphate <=> Diphosphate + UDP-glucose (R00289, EC 2.7.7.9). Catalysed by UTP--glucose-1-phosphate uridylyltransferase: BTO02_11900, BTO02_14705, BTO02_23260.
UDP-glucose => UDP-glucuronate. UDP-glucose + H2O + 2 NAD+ <=> UDP-glucuronate + 2 NADH + 2 H+ (R00286, EC 1.1.1.22). Catalysed by UDPglucose 6-dehydrogenase: BTO02_11985, BTO02_15660.
L-Gulonate => L-Gulono-1,4-lactone. L-Gulono-1,4-lactone + H2O <=> L-Gulonate (R02933, EC 3.1.1.17). Catalysed by gluconolactonase: BTO02_11770, BTO02_23145, BTO02_25620, BTO02_32660.
3-Aminopropanal => beta-Alanine. 3-Aminopropanal + NAD+ + H2O <=> beta-Alanine + NADH + H+ (R00904, EC 1.2.1.3). Catalysed by aldehyde dehydrogenase (NAD+): BTO02_05855, BTO02_06860, BTO02_07740, BTO02_07880, BTO02_10215, BTO02_10260, BTO02_10455, BTO02_17310, BTO02_21265, BTO02_27055, BTO02_32265.
8-Amino-7-(carboxyamino)nonanoate => Dethiobiotin. 8-Amino-7-(carboxyamino)nonanoate + ATP <=> Dethiobiotin + ADP + Orthophosphate (R12934, EC 6.3.3.3). Catalysed by dethiobiotin synthetase: BTO02_01970.
Chorismate => 4-Amino-4-deoxychorismate. Chorismate + L-Glutamine <=> 4-Amino-4-deoxychorismate + L-Glutamate (R01716, EC 2.6.1.85). Catalysed by para-aminobenzoate synthetase / 4-amino-4-deoxychorismate lyase: BTO02_17450.
4-Amino-4-deoxychorismate => 4-Aminobenzoate. 4-Amino-4-deoxychorismate <=> 4-Aminobenzoate + Pyruvate (R05553, EC 4.1.3.38). Catalysed by para-aminobenzoate synthetase / 4-amino-4-deoxychorismate lyase: BTO02_17450.
Phylloquinone => Phylloquinol. Phylloquinone + NADH + H+ <=> Phylloquinol + NAD+ (R03816, EC 1.6.5.2). Catalysed by NAD(P)H dehydrogenase (quinone): BTO02_06395; NAD(P)H dehydrogenase (quinone): BTO02_08370.
Heme => Heme O. Heme + H2O + trans,trans-Farnesyl diphosphate <=> Heme O + Diphosphate (R07411, EC 2.5.1.141). Catalysed by heme o synthase: BTO02_02510.
Heme O => Heme A. Heme O + H2O + 2 Acceptor <=> Heme A + 2 Reduced acceptor (R07412, EC 1.17.99.9). Catalysed by heme a synthase: BTO02_02505.
GTP => 7,8-Dihydroneopterin 3'-triphosphate. GTP + H2O <=> 7,8-Dihydroneopterin 3'-triphosphate + Formate (R00424, EC 3.5.4.16). Catalysed by GTP cyclohydrolase IA: BTO02_23170, BTO02_24405; GTP cyclohydrolase IB: BTO02_20220.
7,8-Dihydroneopterin 3'-triphosphate => 6-Pyruvoyltetrahydropterin. 7,8-Dihydroneopterin 3'-triphosphate <=> 6-Pyruvoyltetrahydropterin + Triphosphate (R04286, EC 4.2.3.12). Catalysed by 6-pyruvoyltetrahydropterin/6-carboxytetrahydropterin synthase: BTO02_01210, BTO02_22955.
4-Methyl-5-(2-phosphooxyethyl)thiazole + 4-Amino-5-hydroxymethyl-2-methylpyrimidine diphosphate => Thiamin monophosphate. 4-Amino-5-hydroxymethyl-2-methylpyrimidine diphosphate + 4-Methyl-5-(2-phosphooxyethyl)thiazole <=> Diphosphate + Thiamin monophosphate (R03223, EC 2.5.1.3). Catalysed by thiamine-phosphate pyrophosphorylase: BTO02_18845.
Menaquinone => Menaquinol. Menaquinone + H+ + NADH <=> Menaquinol + NAD+ (R02964, EC 1.6.5.2). Catalysed by NAD(P)H dehydrogenase (quinone): BTO02_06395; NAD(P)H dehydrogenase (quinone): BTO02_08370.
NAD+ => NADP+. ATP + NAD+ <=> ADP + NADP+ (R00104, EC 2.7.1.23). Catalysed by NAD+ kinase: BTO02_17490.
Dihydrofolate <=> Folate. Dihydrofolate + NAD+ <=> Folate + NADH + H+ (R02235, EC 1.5.1.3). Catalysed by dihydrofolate reductase: BTO02_15515.
Folate => Tetrahydrofolate. Tetrahydrofolate + 2 NAD+ <=> Folate + 2 NADH + 2 H+ (R00937, EC 1.5.1.3). Catalysed by dihydrofolate reductase: BTO02_15515.
Tetrahydrofolate <=> THF-L-glutamate. ATP + Tetrahydrofolate + L-Glutamate <=> ADP + Orthophosphate + THF-L-glutamate (R00942, EC 6.3.2.17). Catalysed by dihydrofolate synthase / folylpolyglutamate synthase: BTO02_20465.
Folate => Tetrahydrofolate. Tetrahydrofolate + 2 NADP+ <=> Folate + 2 NADPH + 2 H+ (R00940, EC 1.5.1.3). Catalysed by dihydrofolate reductase: BTO02_15515.
Dihydrofolate <=> Folate. Dihydrofolate + NADP+ <=> Folate + NADPH + H+ (R02236, EC 1.5.1.3). Catalysed by dihydrofolate reductase: BTO02_15515.
Thiamine => 5-(2-Hydroxyethyl)-4-methylthiazole + 4-Amino-5-hydroxymethyl-2-methylpyrimidine. Thiamine + H2O <=> 4-Amino-5-hydroxymethyl-2-methylpyrimidine + 5-(2-Hydroxyethyl)-4-methylthiazole + H+ (R02133, EC 3.5.99.2). Catalysed by thiaminase (transcriptional activator TenA): BTO02_28900.
4-Amino-5-hydroxymethyl-2-methylpyrimidine => 4-Amino-2-methyl-5-(phosphooxymethyl)pyrimidine. ATP + 4-Amino-5-hydroxymethyl-2-methylpyrimidine <=> ADP + 4-Amino-2-methyl-5-(phosphooxymethyl)pyrimidine (R03471, EC 2.7.1.49). Catalysed by hydroxymethylpyrimidine/phosphomethylpyrimidine kinase: BTO02_06880, BTO02_09670.
Enzyme N6-(dihydrolipoyl)lysine <=> Enzyme N6-(lipoyl)lysine. Enzyme N6-(dihydrolipoyl)lysine + NAD+ <=> Enzyme N6-(lipoyl)lysine + NADH + H+ (R07618, EC 1.8.1.4). Catalysed by dihydrolipoyl dehydrogenase: BTO02_09020, BTO02_13295, BTO02_31100.
Pyridoxal <=> Pyridoxal phosphate. ATP + Pyridoxal <=> ADP + Pyridoxal phosphate (R00174, EC 2.7.1.35). Catalysed by pyridoxine kinase: BTO02_13650.
L-Methionine => S-Adenosyl-L-methionine. Orthophosphate + Diphosphate + S-Adenosyl-L-methionine <=> ATP + L-Methionine + H2O (R00177, EC 2.5.1.6). Catalysed by S-adenosylmethionine synthetase: BTO02_01380.
Nicotinate => Nicotinate D-ribonucleotide. Nicotinate D-ribonucleotide + Diphosphate + ADP + Orthophosphate <=> Nicotinate + 5-Phospho-alpha-D-ribose 1-diphosphate + ATP + H2O + H+ (R01724, EC 6.3.4.21). Catalysed by nicotinate phosphoribosyltransferase: BTO02_15365.
Cob(I)alamin => Cobamide coenzyme. ATP + Cob(I)alamin <=> Triphosphate + Cobamide coenzyme (R01492, EC 2.5.1.17). Catalysed by cob(I)alamin adenosyltransferase: BTO02_17535; cob(I)alamin adenosyltransferase: BTO02_29950.
Pyridoxine <=> Pyridoxine phosphate. ATP + Pyridoxine <=> ADP + Pyridoxine phosphate (R01909, EC 2.7.1.35). Catalysed by pyridoxine kinase: BTO02_13650.
3-(4-Hydroxyphenyl)pyruvate => Homogentisate. 3-(4-Hydroxyphenyl)pyruvate + Oxygen <=> Homogentisate + CO2 (R02521, EC 1.13.11.27). Catalysed by 4-hydroxyphenylpyruvate dioxygenase: BTO02_19325.
L-Cysteine => [Enzyme]-S-sulfanylcysteine. [Enzyme]-cysteine + L-Cysteine <=> [Enzyme]-S-sulfanylcysteine + L-Alanine (R07460, EC 2.8.1.7). Catalysed by cysteine desulfurase: BTO02_09070.
Reduced FMN => Dimethylbenzimidazole. Reduced FMN + Oxygen <=> Dimethylbenzimidazole + D-Erythrose 4-phosphate + H2O (R09083, EC 1.13.11.79). Catalysed by 5,6-dimethylbenzimidazole synthase: BTO02_29960.
7,8-Dihydrobiopterin => Tetrahydrobiopterin. Tetrahydrobiopterin + NADP+ <=> 7,8-Dihydrobiopterin + NADPH + H+ (R11765, EC 1.5.1.3). Catalysed by dihydrofolate reductase: BTO02_15515.
THF-polyglutamate <=> THF-polyglutamate. ATP + THF-polyglutamate(n) + L-Glutamate <=> ADP + Orthophosphate + THF-polyglutamate(n+1) (R04241, EC 6.3.2.17). Catalysed by dihydrofolate synthase / folylpolyglutamate synthase: BTO02_20465.

The pathway described above: Biosynthesis of cofactors - Paraburkholderia sp. SOS3
KEGG pathway para01240

Modules complete in this genome:
Riboflavin biosynthesis, plants and bacteria, GTP => riboflavin/FMN/FAD (M00125)
Tetrahydrofolate biosynthesis, GTP => THF (M00126)
Adenine ribonucleotide biosynthesis, IMP => ADP,ATP (M00049)
Pyrimidine ribonucleotide biosynthesis, UMP => UDP/UTP,CDP/CTP (M00052)
NAD biosynthesis, aspartate => quinolinate => NAD (M00115)
Ubiquinone biosynthesis, prokaryotes, chorismate (+ polyprenyl-PP) => ubiquinol (M00117)
Glutathione biosynthesis, glutamate => glutathione (M00118)
Pantothenate biosynthesis, valine/L-aspartate => pantothenate (M00119)
Coenzyme A biosynthesis, pantothenate => CoA (M00120)
Heme biosynthesis, plants and bacteria, glutamate => heme (M00121)
Cobalamin biosynthesis, cobyrinate a,c-diamide => cobalamin (M00122)
Biotin biosynthesis, pimeloyl-ACP/CoA => biotin (M00123)
Lipoic acid biosynthesis, plants and bacteria, octanoyl-ACP => dihydrolipoyl-E2/H (M00881)
Molybdenum cofactor biosynthesis, GTP => molybdenum cofactor (M00880)
Cobalamin biosynthesis, aerobic, uroporphyrinogen III => precorrin 2 => cobyrinate a,c-diamide (M00925)
